One subsystem of SRR9222136.asm1 (Gibbons-Lab/2021_microbiome_course_data), a genome-scale metabolic model of an organism or community that the file does not name: 4 reactions and 3 genes.
The model file names no subsystems; reactions are grouped by the subsystem or pathway that their identifiers have in BiGG, VMH, KEGG or MetaCyc, so a group may be only a fragment of its pathway.

1. Dihydropyrimidinase (5,6-dihydrouracil), EC 3.5.2.2
   5,6-dihydrouracil + H2O → N-Carbamoyl-beta-alanine + H+  (cytosol)
   Genes: k141_80_107

2. Dihydropyrimidinase (dihydrothymine), EC 3.5.2.2
   5,6-Dihydrothymine + H2O → 3-Ureidoisobutyrate + H+  (cytosol)
   Genes: k141_80_107

3. Dihydrouracil dehydrogenase (NADP), EC 1.3.1.2
   5,6-dihydrouracil + Nicotinamide adenine dinucleotide phosphate ⇌ H+ + Nicotinamide adenine dinucleotide phosphate - reduced + Uracil  (cytosol)
   Genes: k141_73_177 or (k141_44_301 and k141_73_177)

4. Dihydrothymin dehydrogenase (NADP), EC 1.3.1.2
   5,6-Dihydrothymine + Nicotinamide adenine dinucleotide phosphate ⇌ H+ + Nicotinamide adenine dinucleotide phosphate - reduced + Thymine  (cytosol)
   Genes: k141_73_177 or (k141_44_301 and k141_73_177)

Genes: k141_80_107, k141_73_177, k141_44_301

Subsystem: Pyrimidine catabolism